Fructose and mannose metabolism in an organism or community that the file does not name
Subsystem of SRR9220613.asm1 (Gibbons-Lab/2021_microbiome_course_data), a genome-scale metabolic model of an organism or community that the file does not name. It holds 7 reactions and 13 genes.
The model file names no subsystems; reactions are grouped by the subsystem or pathway that their identifiers have in BiGG, VMH, KEGG or MetaCyc, so a group may be only a fragment of its pathway.

1. A6PAG
   ATP + D-Galactose → ADP + D-Galactose 6-phosphate + H+  (cytosol)
   Genes: k141_39_295

2. CD6P
   CTP + D-Fructose 6-phosphate → CDP + D-Fructose 1,6-bisphosphate + H+  (cytosol)
   Genes: k141_23_66

3. D Fructose 1 phosphate D glyceraldehyde 3 phosphate lyase, EC 4.1.2.13
   D-Fructose 1-phosphate ⇌ Dihydroxyacetone phosphate + D-Glyceraldehyde  (cytosol)
   Genes: k141_16_154 or k141_22_125 or k141_22_306
   Rhea 30851, 30852; KEGG R02568; MetaNetX MNXR99460

4. ID6P
   D-Fructose 6-phosphate + ITP → D-Fructose 1,6-bisphosphate + H+ + IDP  (cytosol)
   Genes: k141_23_66

5. Mannose 1 phosphate guanylyltransferase, EC 2.7.7.13
   GTP + H+ + D-Mannose 1-phosphate → GDP-D-mannose + Diphosphate  (cytosol)
   Genes: k141_21_494 or k141_27_32 or k141_36_86
   Rhea 15229, 15230; KEGG R00885; MetaNetX MNXR101375

6. D sorbitol dehydrogenase  D fructose producing, EC 1.1.1.14, 1.1.1.15
   NAD+ + D-Sorbitol → D-Fructose + H+ + NADH  (cytosol)
   Genes: k141_18_87 or k141_22_278 or k141_30_13 or k141_30_319 or k141_36_256
   Rhea 33031, 33032; KEGG R00875; MetaNetX MNXR104283

7. UTP:D-fructose-6-phosphate 1-phosphotransferase EC:2.7.1.11
   D-Fructose 6-phosphate + UTP → D-Fructose 1,6-bisphosphate + H+ + UDP  (cytosol)
   Genes: k141_23_66
   MetaNetX MNXR105312